One subsystem of output_orthofinder_from_IAI1 (PaulineGHG/aucomana), a genome-scale metabolic model of an organism or community that the file does not name: 4 reactions and 3 genes.

- S-adenosyl-L-methionine + (8S)-8-amino-7-oxononanoate <=> S-adenosyl-4-methylsulfanyl-2-oxobutanoate + (7R,8S)-diaminononanoate in the cytosol. 7,8-diaminopelargonic acid synthase, PLP-dependent, encoded by EC042_0857.
- (7R,8S)-diaminononanoate + CO2 + ATP => dethiobiotin + phosphate + ADP + 3 H+ in the cytosol. dethiobiotin synthetase, encoded by EC042_0861.
- S-adenosyl-L-methionine + a sulfurated + dethiobiotin + 2 a reduced [2Fe-2S] ferredoxin + H+ => an unsulfurated + 4,5-secobiotin + 5'-deoxyadenosine + L-methionine + 2 an oxidized [2Fe-2S] ferredoxin in the cytosol. biotin synthase, encoded by EC042_0858.
- S-adenosyl-L-methionine + 4,5-secobiotin => biotin + 5'-deoxyadenosine + L-methionine + H+ in the cytosol. biotin synthase, encoded by EC042_0858.

Subsystem: biotin biosynthesis from 8-amino-7-oxononanoate I